272563.120 (emmamglass/PATHGENN): Nicotinate and nicotinamide metabolism
Organism: Clostridioides difficile 630
17 reactions and 20 genes.
The model file names no subsystems; reactions are grouped by the subsystem or pathway that their identifiers have in BiGG, VMH, KEGG or MetaCyc, so a group may be only a fragment of its pathway.
Identifiers like cdf:CD630_10490 are KEGG genes, often of other species, which seem to stand in for this genome's matching genes.

reaction | equation | compartment | EC | gene rule | PMID
rxn38696_c: Rxnbwi-19.X | ATP + NAD ⇌ NADP + ADP + H+ | cytosol | 2.7.1.23 | cdf:CD630_10490 | -
rxn20003_c: L-Aspartate Oxidase | O2 + L-Aspartate → Iminoaspartate + H2O2 | cytosol | 1.4.3.16 | cdf:CD630_23710 | -
rxn20661_c: Quinolinate Synthase | Glycerone-phosphate + Iminoaspartate → 2 H2O + Phosphate + H+ + Quinolinate | cytosol | 2.5.1.72 | cdf:CD630_23720 | -
rxn02523_c: Maleamate Amidohydrolase | Maleate + NH3 ⇌ Maleamate + H2O | cytosol | 3.5.1.107 | hdf:AArcSl_1053 | -
rxn31946_c: Nicotinate Phosphoribosyltransferase | Nicotinate ribonucleotide + PPi ⇌ Niacin + PRPP | cytosol | 2.4.2.11 | aaxa:NCTC10138_01451 or cdf:CD630_35430 | -
rxn01647_c: Nicotinate D-ribonucleoside:orthophosphate ribosyltransferase | Nicotinate D-ribonucleoside + Phosphate ⇌ H+ + Niacin + Ribose 1-phosphate | cytosol | 2.4.2.1 | cdf:CD630_12240 or ols:Olsu_1422 | -
rxn38280_c: Nicotinamidase | H2O + Nicotinamide ⇌ NH3 + Niacin | cytosol | 3.5.1.19, 3.5.1.4 | fia:NA23_04480 | -
rxn01261_c: nicotinate:NADP+ 6-oxidoreductase (hydroxylating) | H2O + NADP + Niacin ⇌ 6-Hydroxynicotinate + NADPH + H+ | cytosol | 1.17.1.5 | dor:Desor_1381 | -
rxn01646_c: N-Ribosylnicotinamide:orthophosphate ribosyltransferase | Phosphate + N-Ribosylnicotinamide ⇌ H+ + Nicotinamide + Ribose 1-phosphate | cytosol | 2.4.2.1 | cdf:CD630_12240 or ols:Olsu_1422 | -
rxn15165_c: N-ribosylnicotinamide ribohydrolase | N-Ribosylnicotinamide + H2O → Nicotinamide + beta-D-Ribofuranose + H+ | cytosol | 3.2.2.-, 3.2.2.1 | cdf:CD630_16820 | -
rxn30860_c: Nicotinamide ribonucleotide phosphohydrolase | Nicotinamide ribonucleotide + H2O ⇌ Phosphate + N-Ribosylnicotinamide | cytosol | 3.1.3.5 | tco:Theco_1499 or caqu:CAQU_08040 or cdf:CD630_25370 | -
rxn01671_c: ATP:N-ribosylnicotinamide 5'-phosphotransferase | ATP + N-Ribosylnicotinamide ⇌ ADP + H+ + Nicotinamide ribonucleotide | cytosol | 2.7.1.22 | smf:Smon_0517 | -
rxn35311_c: Atp:Nicotinamide-Nucleotide Adenylyltransferase, Nucleus | ATP + Nicotinamide ribonucleotide ⇌ NAD + PPi | cytosol | 2.7.7.1, 2.7.7.18 | cdf:CD630_25240 or clt:CM240_1495 or mul:MUL_3692 or smf:Smon_0517 | -
rxn01669_c: Nicotinamide-D-ribonucleotide amidohydrolase | H2O + Nicotinamide ribonucleotide ⇌ NH3 + Nicotinate ribonucleotide | cytosol | 3.5.1.42 | cdf:CD630_14090 | -
rxn02400_c: Nicotinate D-ribonucleotide phosphohydrolase | H2O + Nicotinate ribonucleotide → Nicotinate D-ribonucleoside + Phosphate | cytosol | 3.1.3.5 | tco:Theco_1499 or caqu:CAQU_08040 or cdf:CD630_25370 | -
rxn35310_c: Atp:Nicotinamide-Nucleotide Adenylyltransferase, Nucleus | ATP + Nicotinate ribonucleotide → Deamido-NAD + PPi | cytosol | 2.7.7.1, 2.7.7.18 | cdf:CD630_25240 or clt:CM240_1495 or mul:MUL_3692 or smf:Smon_0517 | -
rxn32216_c: Nad(+) Synthetase | ATP + NH3 + Deamido-NAD → NAD + PPi + AMP + 2 H+ | cytosol | 6.3.1.5, 6.3.5.1 | cdf:CD630_07940 | -

Genes: aaxa:NCTC10138_01451, cdf:CD630_35430, cdf:CD630_16820, tco:Theco_1499, caqu:CAQU_08040, cdf:CD630_25370, cdf:CD630_10490, cdf:CD630_25240, clt:CM240_1495, mul:MUL_3692, smf:Smon_0517, cdf:CD630_07940, cdf:CD630_12240, ols:Olsu_1422, cdf:CD630_23710, cdf:CD630_14090, fia:NA23_04480, hdf:AArcSl_1053, dor:Desor_1381, cdf:CD630_23720